Vitamin B2 metabolism in Klebsiella pneumoniae subsp pneumoniae KPNIH22
Subsystem of AGORA2 Klebsiella pneumoniae subsp pneumoniae KPNIH22, a genome-scale metabolic model of Klebsiella pneumoniae subsp pneumoniae KPNIH22, version 2.01. It holds 16 reactions and 23 genes.
Reactions are grouped by the subsystem they have in other AGORA2 strains.

1. 3,4-Dihydroxy-2-butanone-4-phosphate synthase (DB4PS), EC 4.1.99.12
   D-ribulose 5-phosphate(2-) => 3,4-dihydroxy-2-butanone 4-phosphate + Formate + H+  (cytoplasm)
   Genes: 1168063.3."2213_6.peg or 1168063.3.3591_6".peg
   MetaNetX MNXR26412

2. riboflavin synthase (RBFSa), EC 2.5.1.9
   4-(1-D-Ribitylamino)-5-aminouracil + 3,4-dihydroxy-2-butanone 4-phosphate => 6,7-Dimethyl-8-(1-D-ribityl)lumazine + 2 H2O + phosphate  (cytoplasm)
   Genes: 1168063.3.876_8.peg
   MetaNetX MNXR82301

3. riboflavin synthase (RBFSb), EC 2.5.1.9
   2 6,7-Dimethyl-8-(1-D-ribityl)lumazine => 4-(1-D-Ribitylamino)-5-aminouracil + Riboflavin  (cytoplasm)
   Genes: 1168063.3.2826_10.peg
   MetaNetX MNXR84099

4. CTP:riboflavin 5-phosphotransferase (RBF5PT)
   CTP + Riboflavin <=> CDP + FMN + H+  (cytoplasm)
   Genes: WP_002917950.1

5. Acid Phosphatase (FMN) (ACP1_FMN_), EC 3.1.3.2
   FMN + H2O => phosphate + Riboflavin  (cytoplasm)
   Genes: WP_004151530.1 or WP_002895889.1
   MetaNetX MNXR68280

6. Riboflavin Kinase (RBFK), EC 2.7.1.26
   ATP + Riboflavin => ADP + FMN + H+  (cytoplasm)
   Genes: 1168063.3.658_17_19.peg
   KEGG R00549; MetaNetX MNXR103429

7. FMN Adenylyltransferase (FMNAT), EC 2.7.7.2
   ATP + FMN + H+ => FAD + Diphosphate  (cytoplasm)
   Genes: 1168063.3.658_17_19.peg
   Rhea 17240; KEGG R00161; MetaNetX MNXR95501

8. FMN reductase (FMNRx), EC 1.5.1.29
   FMN + H+ + NADH => Reduced FMN + NAD+  (cytoplasm)
   Genes: WP_002898812.1 or KPNIH22_RS16645
   MetaNetX MNXR69003

9. diaminohydroxyphosphoribosylaminopryrimidine deaminase (25drapp) (DHPPDA2), EC 3.5.4.26
   2,5-Diamino-6-(ribosylamino)-4-(3H)-pyrimidinone 5-phosphate + H2O + H+ => 5-Amino-6-(5-phosphoribosylamino)uracil + Ammonium  (cytoplasm)
   Genes: 1168063.3.877_2_5.peg

10. 5-amino-6-(5-phosphoribosylamino)uracil reductase (APRAUR), EC 1.1.1.193
   5-Amino-6-(5-phosphoribosylamino)uracil + H+ + NADPH => 5-Amino-6-(5-phosphoribitylamino)uracil + NADP+  (cytoplasm)
   Genes: 1168063.3.877_2_5.peg
   MetaNetX MNXR745

11. pyrimidine phosphatase (PMDPHT), EC 3.1.3.-
   5-Amino-6-(5-phosphoribitylamino)uracil + H2O => 4-(1-D-Ribitylamino)-5-aminouracil + phosphate  (cytoplasm)
   Genes: WP_002911505.1
   MetaNetX MNXR4352

12. Ferroxidase (FERO), EC 1.16.3.1
   4 Fe2+ + 4 H+ + O2 => 4 Fe3+ + 2 H2O  (cytoplasm)
   Genes: KPNIH22_RS13760
   MetaNetX MNXR2250

13. GTP cyclohydrolase II (GTPCII), EC 3.5.4.25
   GTP + 3 H2O => 2,5-Diamino-6-hydroxy-4-(5-phosphoribosylamino)-pyrimidine + Formate + 2 H+ + Diphosphate  (cytoplasm)
   Genes: 1168063.3.3591_6.peg
   MetaNetX MNXR2835

14. diaminohydroxyphosphoribosylaminopyrimidine deaminase (DHPPDA), EC 3.5.4.26
   2,5-Diamino-6-hydroxy-4-(5-phosphoribosylamino)-pyrimidine + H2O + H+ => 5-Amino-6-(5-phosphoribosylamino)uracil + Ammonium  (cytoplasm)
   Genes: (KPNIH22_RS23695 and (KPNIH22_RS23695 or WP_004152032.1)) or KPNIH22_RS11175 or WP_002905525.1
   MetaNetX MNXR82287

15. GTP diphosphokinase (GTPDPK), EC 2.7.6.5
   ATP + GTP => AMP + Guanosine 3-diphosphate 5-triphosphate + H+  (cytoplasm)
   Genes: KPNIH22_RS26450 or KPNIH22_RS21445
   MetaNetX MNXR69192

16. 5-Nucleotidase (dTMP) (NTD5_a), EC 3.1.3.35, 3.1.3.5, 3.1.3.89
   H2O + NMN => phosphate + N-Ribosylnicotinamide  (cytoplasm)
   Genes: KPNIH22_RS11500 or KPNIH22_RS24170 or KPNIH22_RS12225
   MetaNetX MNXR15016